A KEGG organism pathway
Organism: Wolbachia endosymbiont of Onchocerca ochengi (Prokaryotes > Bacteria > Alphaproteobacteria > Wolbachia)
Derived from the reference map by orthology, which does not show that the pathway is active here.

Reactions:
* UDP-N-acetyl-alpha-D-glucosamine => UDP-N-acetyl-3-(1-carboxyvinyl)-D-glucosamine. Phosphoenolpyruvate + UDP-N-acetyl-alpha-D-glucosamine <=> UDP-N-acetyl-3-(1-carboxyvinyl)-D-glucosamine + Orthophosphate (R00660, EC 2.5.1.7). Catalysed by UDP-N-acetylglucosamine 1-carboxyvinyltransferase: wOo_03240.
* UDP-N-acetyl-3-(1-carboxyvinyl)-D-glucosamine => UDP-N-acetylmuramate. UDP-N-acetylmuramate + NAD+ <=> UDP-N-acetyl-3-(1-carboxyvinyl)-D-glucosamine + NADH + H+ (R03191, EC 1.3.1.98). Catalysed by UDP-N-acetylmuramate dehydrogenase: wOo_06610.
* UDP-N-acetylmuramate => UDP-N-acetylmuramoyl-L-alanine. ATP + UDP-N-acetylmuramate + L-Alanine <=> ADP + Orthophosphate + UDP-N-acetylmuramoyl-L-alanine (R03193, EC 6.3.2.8). Catalysed by UDP-N-acetylmuramate--alanine ligase: wOo_04220.
* UDP-N-acetylmuramoyl-L-alanine => UDP-N-acetylmuramoyl-L-alanyl-D-glutamate. ATP + UDP-N-acetylmuramoyl-L-alanine + D-Glutamate <=> ADP + Orthophosphate + UDP-N-acetylmuramoyl-L-alanyl-D-glutamate (R02783, EC 6.3.2.9). Catalysed by UDP-N-acetylmuramoylalanine--D-glutamate ligase: wOo_01420.
* UDP-N-acetylmuramoyl-L-alanyl-gamma-D-glutamyl-L-lysine + D-Alanyl-D-alanine => UDPMurNAc(oyl-L-Ala-D-gamma-Glu-L-Lys-D-Ala-D-Ala). ATP + UDP-N-acetylmuramoyl-L-alanyl-gamma-D-glutamyl-L-lysine + D-Alanyl-D-alanine <=> ADP + Orthophosphate + UDPMurNAc(oyl-L-Ala-D-gamma-Glu-L-Lys-D-Ala-D-Ala) (R04573, EC 6.3.2.10). Catalysed by UDP-N-acetylmuramoyl-tripeptide--D-alanyl-D-alanine ligase: wOo_07780.
* UDPMurNAc(oyl-L-Ala-D-gamma-Glu-L-Lys-D-Ala-D-Ala) + di-trans,poly-cis-Undecaprenyl phosphate => MurAc(oyl-L-Ala-D-gamma-Glu-L-Lys-D-Ala-D-Ala)-diphospho-undecaprenol. UDPMurNAc(oyl-L-Ala-D-gamma-Glu-L-Lys-D-Ala-D-Ala) + di-trans,poly-cis-Undecaprenyl phosphate <=> UMP + MurAc(oyl-L-Ala-D-gamma-Glu-L-Lys-D-Ala-D-Ala)-diphospho-undecaprenol (R05629, EC 2.7.8.13). Catalysed by phospho-N-acetylmuramoyl-pentapeptide-transferase: wOo_03800.
* MurAc(oyl-L-Ala-D-gamma-Glu-L-Lys-D-Ala-D-Ala)-diphospho-undecaprenol => Undecaprenyl-diphospho-N-acetylmuramoyl-(N-acetylglucosamine)-L-alanyl-gamma-D-glutamyl-L-lysyl-D-alanyl-D-alanine. MurAc(oyl-L-Ala-D-gamma-Glu-L-Lys-D-Ala-D-Ala)-diphospho-undecaprenol + UDP-N-acetyl-alpha-D-glucosamine <=> Undecaprenyl-diphospho-N-acetylmuramoyl-(N-acetylglucosamine)-L-alanyl-gamma-D-glutamyl-L-lysyl-D-alanyl-D-alanine + UDP (R05662, EC 2.4.1.227). Catalysed by UDP-N-acetylglucosamine--N-acetylmuramyl-(pentapeptide) pyrophosphoryl-undecaprenol N-acetylglucosamine transferase: wOo_09500.
* UDP-N-acetylmuramoyl-L-alanyl-D-glutamate => UDP-N-acetylmuramoyl-L-alanyl-gamma-D-glutamyl-meso-2,6-diaminopimelate. ATP + UDP-N-acetylmuramoyl-L-alanyl-D-glutamate + meso-2,6-Diaminoheptanedioate <=> ADP + Orthophosphate + UDP-N-acetylmuramoyl-L-alanyl-gamma-D-glutamyl-meso-2,6-diaminopimelate (R02788, EC 6.3.2.13). Catalysed by UDP-N-acetylmuramoyl-L-alanyl-D-glutamate--2,6-diaminopimelate ligase: wOo_08850.
* UDP-N-acetylmuramoyl-L-alanyl-gamma-D-glutamyl-meso-2,6-diaminopimelate + D-Alanyl-D-alanine => UDP-N-acetylmuramoyl-L-alanyl-D-glutamyl-6-carboxy-L-lysyl-D-alanyl-D-alanine. ATP + UDP-N-acetylmuramoyl-L-alanyl-gamma-D-glutamyl-meso-2,6-diaminopimelate + D-Alanyl-D-alanine <=> ADP + Orthophosphate + UDP-N-acetylmuramoyl-L-alanyl-D-glutamyl-6-carboxy-L-lysyl-D-alanyl-D-alanine (R04617, EC 6.3.2.10). Catalysed by UDP-N-acetylmuramoyl-tripeptide--D-alanyl-D-alanine ligase: wOo_07780.
* UDP-N-acetylmuramoyl-L-alanyl-D-glutamyl-6-carboxy-L-lysyl-D-alanyl-D-alanine + di-trans,poly-cis-Undecaprenyl phosphate => Undecaprenyl-diphospho-N-acetylmuramoyl-L-alanyl-D-glutamyl-meso-2,6-diaminopimeloyl-D-alanyl-D-alanine. UDP-N-acetylmuramoyl-L-alanyl-D-glutamyl-6-carboxy-L-lysyl-D-alanyl-D-alanine + di-trans,poly-cis-Undecaprenyl phosphate <=> UMP + Undecaprenyl-diphospho-N-acetylmuramoyl-L-alanyl-D-glutamyl-meso-2,6-diaminopimeloyl-D-alanyl-D-alanine (R05630, EC 2.7.8.13). Catalysed by phospho-N-acetylmuramoyl-pentapeptide-transferase: wOo_03800.
* Undecaprenyl-diphospho-N-acetylmuramoyl-L-alanyl-D-glutamyl-meso-2,6-diaminopimeloyl-D-alanyl-D-alanine => Undecaprenyl-diphospho-N-acetylmuramoyl-(N-acetylglucosamine)-L-alanyl-D-glutamyl-meso-2,6-diaminopimeloyl-D-alanyl-D-alanine. Undecaprenyl-diphospho-N-acetylmuramoyl-L-alanyl-D-glutamyl-meso-2,6-diaminopimeloyl-D-alanyl-D-alanine + UDP-N-acetyl-alpha-D-glucosamine <=> Undecaprenyl-diphospho-N-acetylmuramoyl-(N-acetylglucosamine)-L-alanyl-D-glutamyl-meso-2,6-diaminopimeloyl-D-alanyl-D-alanine + UDP (R05032, EC 2.4.1.227). Catalysed by UDP-N-acetylglucosamine--N-acetylmuramyl-(pentapeptide) pyrophosphoryl-undecaprenol N-acetylglucosamine transferase: wOo_09500.
* UDP-N-acetyl-3-(1-carboxyvinyl)-D-glucosamine => UDP-N-acetylmuramate. UDP-N-acetylmuramate + NADP+ <=> UDP-N-acetyl-3-(1-carboxyvinyl)-D-glucosamine + NADPH + H+ (R03192, EC 1.3.1.98). Catalysed by UDP-N-acetylmuramate dehydrogenase: wOo_06610.
* D-Alanine <=> D-Alanyl-D-alanine. ATP + 2 D-Alanine <=> ADP + Orthophosphate + D-Alanyl-D-alanine (R01150, EC 6.3.2.4). Catalysed by D-alanine-D-alanine ligase: wOo_01490.
* trans,trans-Farnesyl diphosphate => di-trans,poly-cis-Undecaprenyl diphosphate. trans,trans-Farnesyl diphosphate + 8 Isopentenyl diphosphate <=> di-trans,poly-cis-Undecaprenyl diphosphate + 8 Diphosphate (R06447, EC 2.5.1.31). Catalysed by undecaprenyl diphosphate synthase: wOo_09920.

Other genes on the map:
* wOo_03200: cell division protein FtsI [K05515; EC 3.4.16.4]
* wOo_06020: D-alanyl-D-alanine carboxypeptidase [K07258; EC 3.4.16.4]

This pathway is Peptidoglycan biosynthesis - Wolbachia endosymbiont of Onchocerca ochengi.
KEGG pathway woo00550
Class: Metabolism > Glycan biosynthesis and metabolism
